One subsystem of AGORA2 Streptococcus pneumoniae EU NP05, a genome-scale metabolic model of Streptococcus pneumoniae EU NP05, version 2.01: 8 reactions and 11 genes.

1. anthranilate synthase, EC 4.1.3.27
   chorismate + L-glutamine → anthranilate + L-glutamate + proton + Pyruvate  (cytosol)
   Genes: 760881.3.1756_2.peg or 760881.3.1757_1.peg

2. anthranilate phosphoribosyltransferase, EC 2.4.2.18
   anthranilate + 5-Phospho-alpha-D-ribose 1-diphosphate → Diphosphate + N-(5-Phospho-D-ribosyl)anthranilate  (cytosol)
   Genes: 760881.3.1755_5.peg

3. phosphoribosylanthranilate isomerase, EC 5.3.1.24
   N-(5-Phospho-D-ribosyl)anthranilate ⇌ 1-(2-Carboxyphenylamino)-1-deoxy-D-ribulose 5-phosphate  (cytosol)
   Genes: 760881.3.1753_6.peg

4. indole-3-glycerol-phosphate synthase, EC 4.1.1.48
   1-(2-Carboxyphenylamino)-1-deoxy-D-ribulose 5-phosphate + proton → C-(3-Indolyl)-glycerol 3-phosphate + Carbon dioxide + Water  (cytosol)
   Genes: 760881.3.1754_9.peg

5. tryptophan synthase (indoleglycerol phosphate), EC 4.2.1.20
   C-(3-Indolyl)-glycerol 3-phosphate + L-serine → Glyceraldehyde 3-phosphate + Water + L-tryptophan  (cytosol)
   Genes: 760881.3.1751_10.peg or 760881.3.1752_11.peg

6. (1S,2R)-1-C-(indol-3-yl)glycerol 3-phosphate, EC 4.2.1.20
   C-(3-Indolyl)-glycerol 3-phosphate ⇌ Glyceraldehyde 3-phosphate + Indole  (cytosol)
   Genes: CN25_RS11715 and CN25_RS11710

7. tryptophan synthase (indole), EC 4.2.1.122, 4.2.1.20
   Indole + L-serine → Water + L-tryptophan  (cytosol)
   Genes: CN25_RS11715 and CN25_RS11710

8. anthranilate synthase 2, EC 4.1.3.27
   chorismate + Ammonium → anthranilate + Water + proton + Pyruvate  (cytosol)
   Genes: CN25_RS11740 and CN25_RS11735

Subsystem: Tryptophan metabolism